Nicotinate and nicotinamide metabolism in Myxococcus fulvus (strain ATCC BAA-855 / HW-1)
Subsystem of Path2Models BMID000000142005, a genome-scale metabolic model of Myxococcus fulvus (strain ATCC BAA-855 / HW-1). It holds 28 reactions and 32 genes.
The model assigns no subsystems; reactions are grouped by the KEGG pathway of their KEGG reaction, so a group may be only a fragment of its pathway. Arrows are two-way because the pipeline did not curate directions.

- H(+) + hydrogen peroxide + Iminoaspartate <=> dioxygen + L-aspartate(1-) in the intracellular. L-aspartate:oxygen oxidoreductase (EC 1.4.3.16), encoded by LILAB_31085 or MetaCyc_GJEO_6222_MONOMER. KEGG R00481.
- H(+) + H(+) + Iminoaspartate + NADPH <=> L-aspartate(1-) + NADP(+) in the intracellular. L-aspartate:NADP+ oxidoreductase (deaminating) (EC 1.4.1.21), encoded by LILAB_31085. KEGG R07407.
- H(+) + H(+) + NADH(2-) + Iminoaspartate <=> L-aspartate(1-) + NAD(+) in the intracellular. L-aspartate:NAD+ oxidoreductase (deaminating) (EC 1.4.1.21), encoded by LILAB_31085. KEGG R07410.
- H2O + ATP + deamido-NAD(2-) + L-glutamine zwitterion <=> H(+) + diphosphate(3-) + AMP + NAD(+) + L-glutamate in the intracellular. Deamido-NAD+:L-glutamine amido-ligase (AMP-forming) (EC 6.3.1.5, 6.3.5.1), encoded by LILAB_12210 or MetaCyc_GJEO_2431_MONOMER. KEGG R00257.
- H2O + NAD(+) <=> 2 H(+) + AMP + beta-nicotinamide D-ribonucleotide in the intracellular. NAD+ phosphohydrolase (EC 3.6.1.22, 3.6.1.9, 6.5.1.2), encoded by LILAB_06300 or MetaCyc_GJEO_5933_MONOMER or MetaCyc_GJEO_6086_MONOMER or MetaCyc_GJEO_6604_MONOMER. KEGG R00103.
- H(+) + ATP + beta-nicotinamide D-ribonucleotide <=> diphosphate(3-) + NAD(+) in the intracellular. ATP:nicotinamide-nucleotide adenylyltransferase (EC 2.7.7.1, 2.7.7.18), encoded by LILAB_29070. KEGG R00137.
- H(+) + NADP(+) + ADP <=> ATP + NAD(+) in the intracellular. ATP:NAD+ 2'-phosphotransferase (EC 2.7.1.23), encoded by LILAB_34645 or LILAB_19750 or MetaCyc_GJEO_6946_MONOMER. KEGG R00104.
- NADPH + NAD(+) <=> NADH(2-) + NADP(+) in the intracellular. NADPH:NAD+ oxidoreductase (EC 1.6.1.1, 1.6.1.2), encoded by LILAB_19750 or LILAB_34645 or MetaCyc_GJEO_3947_MONOMER. KEGG R00112.
- 2 H(+) + 2 NADH(2-) + dioxygen + 4-(6-hydroxypyridin-3-yl)-4-oxobutanoate <=> 4-oxobutanoate + H2O + 2 NAD(+) + pyridine-2,5-diol in the intracellular. 6-hydroxy-3-succinoylpyridine hydrolase (EC 1.14.13.163, 3.7.1.-), no gene assigned. KEGG R09472.
- H(+) + N-formylmaleamate <=> dioxygen + pyridine-2,5-diol in the intracellular. 2,5-dihydroxypyridine:oxygen 5,6-oxidoreductase (EC 1.13.11.9), no gene assigned. KEGG R09125.
- H(+) + diphosphate(3-) + AMP + NAD(+) <=> NH4(+) + ATP + deamido-NAD(2-) in the intracellular. deamido-NAD+:ammonia ligase (AMP-forming) (EC 6.3.1.5, 6.3.5.1), encoded by LILAB_12210 or MetaCyc_GJEO_2431_MONOMER. KEGG R00189.
- H2O + deamido-NAD(2-) <=> 2 H(+) + AMP + nicotinate beta-D-ribonucleotide in the intracellular. Deamino-NAD+ nucleotidohydrolase (EC 3.6.1.22, 3.6.1.9), encoded by LILAB_06300. KEGG R03004.
- 2 H(+) + 5-phosphoribosyl diphosphate + quinolinate(2-) <=> diphosphate(3-) + CO(2) + nicotinate beta-D-ribonucleotide in the intracellular. Nicotinate-nucleotide:pyrophosphate phosphoribosyltransferase (carboxylating) (EC 2.4.2.19), encoded by LILAB_30425 or MetaCyc_GJEO_6087_MONOMER. KEGG R03348.
- nicotinate beta-D-ribonucleotide + H2O <=> beta-D-ribosylnicotinate + phosphate in the intracellular. Nicotinate D-ribonucleotide phosphohydrolase (EC 3.1.3.5), encoded by LILAB_30385 or LILAB_34455. KEGG R03346.
- H(+) + nicotinate + alpha-D-ribose 1-phosphate(2-) <=> beta-D-ribosylnicotinate + phosphate in the intracellular. Nicotinate D-ribonucleoside:orthophosphate ribosyltransferase (EC 2.4.2.1), encoded by LILAB_19225. KEGG R02295.
- H(+) + nicotinate beta-D-ribonucleotide + ATP <=> diphosphate(3-) + deamido-NAD(2-) in the intracellular. ATP:nicotinamide-nucleotide adenylyltransferase (EC 2.7.7.1, 2.7.7.18), encoded by LILAB_29070 or MetaCyc_GJEO_5814_MONOMER. KEGG R03005.
- H(+) + nicotinate + 5-phosphoribosyl diphosphate <=> diphosphate(3-) + nicotinate beta-D-ribonucleotide in the intracellular. Nicotinate D-ribonucleotide:diphosphate phosphoribosyltransferase (EC 2.4.2.11), encoded by LILAB_10570 or MetaCyc_GJEO_2107_MONOMER. KEGG R01724.
- H2O + beta-nicotinamide D-ribonucleotide <=> NH4(+) + nicotinate beta-D-ribonucleotide in the intracellular. Nicotinamide-D-ribonucleotide amidohydrolase (EC 3.5.1.42), no gene assigned. KEGG R02322.
- H2O + maleamate <=> maleate(2-) + NH4(+) in the intracellular. maleamate amidohydrolase (EC 3.5.1.107), no gene assigned. KEGG R03540.
- fumarate(2-) <=> maleate(2-) in the intracellular. Maleate cis-trans-isomerase (EC 5.2.1.1), no gene assigned. KEGG R01087.
- H2O + nicotinamide <=> NH4(+) + nicotinate in the intracellular. Nicotinamide amidohydrolase (EC 3.5.1.19), encoded by MetaCyc_GJEO_4404_MONOMER or MetaCyc_GJEO_5163_MONOMER or MetaCyc_GJEO_6439_MONOMER. KEGG R01268.
- H2O + NADP(+) <=> NAD(+) + phosphate in the intracellular. NADP+ 2'-phosphohydrolase (EC 3.1.3.-), no gene assigned. KEGG R00118.
- H2O + NAD(+) <=> H(+) + nicotinamide + ADP-D-ribose in the intracellular. NAD nucleosidase, mitochondrial (EC 3.2.2.5, 3.2.2.6, 3.5.1.-), no gene assigned. KEGG R00102.
- H(+) + nicotinamide + alpha-D-ribose 1-phosphate(2-) <=> beta-nicotinamide D-riboside + phosphate in the intracellular. N-Ribosylnicotinamide:orthophosphate ribosyltransferase (EC 2.4.2.1), encoded by LILAB_19225. KEGG R02294.
- H2O + beta-nicotinamide D-ribonucleotide <=> beta-nicotinamide D-riboside + phosphate in the intracellular. Nicotinamide ribonucleotide phosphohydrolase (EC 3.1.3.5), encoded by LILAB_30385 or LILAB_34455 or MetaCyc_GJEO_4005_MONOMER or MetaCyc_GJEO_4192_MONOMER or MetaCyc_GJEO_4974_MONOMER or MetaCyc_GJEO_5990_MONOMER or MetaCyc_GJEO_6908_MONOMER or MetaCyc_GJEO_6944_MONOMER. KEGG R02323.
- H2O + beta-nicotinamide D-ribonucleotide <=> H(+) + nicotinamide + D-ribose 5-phosphate in the intracellular. Nicotinamide D-ribonucleotide phosphoribohydrolase (EC 3.2.2.14), no gene assigned. KEGG R01270.
- Iminoaspartate + glycerone phosphate <=> 2 H2O + quinolinate(2-) + phosphate in the intracellular. glycerone phosphate:iminosuccinate alkyltransferase (cyclizing) (EC 2.5.1.72), encoded by LILAB_20690 or MetaCyc_GJEO_4133_MONOMER. KEGG R04292.
- H2O + N-formylmaleamate <=> H(+) + formate + maleamate in the intracellular. N-formylmaleamic acid amidohydrolase (EC 3.5.1.106), no gene assigned. KEGG R09126.